SRR22360817_bin.7 (ParkinsonLab/Chicken_microbiome): ammonia assimilation cycle III
Organism: an organism or community that the file does not name
3 reactions and 1 gene.

1. L-Glutamate:ammonia ligase (ADP-forming), EC 6.3.1.2
   ATP + NH3 + L-Glutamate -> H+ + ADP + Phosphate + L-Glutamine  (cytosol)
   Genes: k141_53384_162_1418
   KEGG R00253; MetaNetX MNXR100024

2. glutamine synthetase, putative, EC 6.3.1.2
   ATP + NH3 + Undecaprenyl-diphospho-N-acetylmuramoyl-(N-acetylglucosamine)-L-alanyl-D-glutamyl-L-lysyl-D-alanyl-D-alanine -> H+ + ADP + Phosphate + Undecaprenyl-diphospho-N-acetylmuramoyl-(N-acetylglucosamine)-L-alanyl-D-glutaminyl-L-lysyl-D-alanyl-D-alanine  (cytosol)
   Genes: k141_53384_162_1418

3. glutamine synthetase, putative, EC 6.3.1.2
   ATP + NH3 + Undecaprenyl-diphospho-N-acetylmuramoyl--N-acetylglucosamine-L-ala-D-glu-meso-2-6-diaminopimeloyl-D-ala-D-ala -> H+ + ADP + Phosphate + Undecaprenyl-diphospho-N-acetylmuramoyl-(N-acetylglucosamine)-L-alanyl-D-glutaminyl-meso-2,6-diaminopimeloyl-D-alanyl-D-alanine  (cytosol)
   Genes: k141_53384_162_1418